Cardiolipin Biosynthesis CL(10:0/18:0/i-18:0/i-22:0) (SMP0178701)

Organism: Homo sapiens
Category: Metabolic

Reactions among these elements
1. Dihydroxyacetone phosphate + NADH => Glycerol 3-phosphate + NAD; enzyme: Glycerol-3-phosphate dehydrogenase [NAD(+)], cytoplasmic (GPD1)
2. Decanoyl-CoA + Glycerol 3-phosphate => Coenzyme A + LysoPA(10:0/0:0); enzyme: Glycerol-3-phosphate acyltransferase (GPAM), glycerol-3-phosphate acyltransferase
3. LysoPA(10:0/0:0) + Stearoyl-CoA => Coenzyme A + PA(10:0/18:0); enzyme: 1-Acyl-sn-glycerol-3-phosphate acyltransferase epsilon

Proteins
Glycerol-3-phosphate dehydrogenase [NAD(+)], cytoplasmic (GPD1, P21695); 1-Acyl-sn-glycerol-3-phosphate acyltransferase epsilon (AGPAT5, Q9NUQ2); Phosphatidate cytidylyltransferase 2 (CDS2, O95674); CDP-diacylglycerol--glycerol-3-phosphate 3-phosphatidyltransferase, mitochondrial (PGS1, Q32NB8); Phosphatidylglycerophosphatase and protein-tyrosine phosphatase 1 (PTPMT1, Q8WUK0); Cardiolipin synthase (CRLS1, Q9UJA2); Glycerol-3-phosphate acyltransferase

Genes in the diagram
GPAM

Metabolites
CDP-DG(10:0/18:0); CDP-DG(i-18:0/i-22:0); Coenzyme A; Cytidine monophosphate; Cytidine triphosphate; Decanoyl-CoA; Dihydroxyacetone phosphate; Glycerol 3-phosphate; Hydrogen Ion; LysoPA(10:0/0:0); NAD; NADH; PA(10:0/18:0); PG(16:0/16:0); PGP(10:0/18:0); Phosphate; Pyrophosphate; Stearoyl-CoA; Water

Summary
Cardiolipin (CL) is an important component of the inner mitochondrial membrane where it constitutes about 20% of the total lipid composition. It is essential for the optimal function of numerous enzymes that are involved in mitochondrial energy metabolism (Wikipedia). Cardiolipin biosynthesis occurs mainly in the mitochondria, but there also exists an alternative synthesis route for CDP-diacylglycerol that takes place in the endoplasmic reticulum. This second route may supplement this pathway. All membrane-localized enzymes are coloured dark green in the image. First, dihydroxyacetone phosphate (or glycerone phosphate) from glycolysis is used by the cytosolic enzyme glycerol-3-phosphate dehydrogenase [NAD(+)] to synthesize sn-glycerol 3-phosphate. Second, the mitochondrial outer membrane enzyme glycerol-3-phosphate acyltransferase esterifies an acyl-group to the sn-1 position of sn-glycerol 3-phosphate to form 1-acyl-sn-glycerol 3-phosphate (lysophosphatidic acid or LPA). Third, the enzyme 1-acyl-sn-glycerol-3-phosphate acyltransferase converts LPA into phosphatidic acid (PA or 1,2-diacyl-sn-glycerol 3-phosphate) by esterifying an acyl-group to the sn-2 position of the glycerol backbone. PA is then transferred to the inner mitochondrial membrane to continue cardiolipin synthesis. Fourth, magnesium-dependent phosphatidate cytidylyltransferase catalyzes the conversion of PA into CDP-diacylglycerol. Fifth, CDP-diacylglycerol--glycerol-3-phosphate 3-phosphatidyltransferase synthesizes phosphatidylglycerophosphate (PGP). Sixth, phosphatidylglycerophosphatase and protein-tyrosine phosphatase dephosphorylates PGP to form phosphatidylglycerol (PG). Last, cardiolipin synthase catalyzes the synthesis of cardiolipin by transferring a phosphatidyl group from a second CDP-diacylglycerol to PG. It requires a divalent metal cation cofactor.

References
PMID 16678169, PMID 21173190, PMID 22409430, PMID 16460752, PMID 24549054, PMID 7772607, PMID 14702039, PMID 17974005